AGORA2 Staphylococcus aureus M0077: Purine synthesis
Organism: Staphylococcus aureus M0077
11 reactions and 12 genes.

1. adenylsuccinate lyase (ADSL1r), EC 4.3.2.2
   N6-(1,2-Dicarboxyethyl)-AMP ⇌ AMP + Fumarate  (cytosol)
   Genes: UG1_RS16345

2. adenylosuccinate lyase (ADSL2r), EC 4.3.2.2
   (S)-2-[5-Amino-1-(5-phospho-D-ribosyl)imidazole-4-carboxamido]succinate ⇌ 5-Amino-1-(5-Phospho-D-ribosyl)imidazole-4-carboxamide + Fumarate  (cytosol)
   Genes: UG1_RS16345

3. Phosphoribosylaminoimidazolecarboxamide Formyltransferase (AICART), EC 2.1.2.3
   10-Formyltetrahydrofolate + 5-Amino-1-(5-Phospho-D-ribosyl)imidazole-4-carboxamide ⇌ 5-Formamido-1-(5-phospho-D-ribosyl)imidazole-4-carboxamide + 5,6,7,8-Tetrahydrofolate  (cytosol)
   Genes: 1158509.3.1553_12.peg

4. IMP Cyclohydrolase (IMPC), EC 2.1.2.3, 3.5.4.10
   Water + IMP ⇌ 5-Formamido-1-(5-phospho-D-ribosyl)imidazole-4-carboxamide  (cytosol)
   Genes: 1158509.3.1553_12.peg

5. Glutamine Phosphoribosyldiphosphate Amidotransferase (GLUPRT), EC 2.4.2.14
   L-glutamine + Water + 5-Phospho-alpha-D-ribose 1-diphosphate → L-glutamate + Diphosphate + 5-Phospho-beta-D-ribosylamine  (cytosol)
   Genes: 1158509.3.1550.peg

6. phosphoribosylglycinamide synthetase (PRAGS), EC 6.3.4.13
   ATP + Glycine + 5-Phospho-beta-D-ribosylamine → ADP + N1-(5-Phospho-D-ribosyl)glycinamide + proton + hydrogenphosphate  (cytosol)
   Genes: 1158509.3.1554.peg

7. phosphoribosylglycinamide formyltransferase, irreversible (GARFTi), EC 2.1.2.2
   10-Formyltetrahydrofolate + N1-(5-Phospho-D-ribosyl)glycinamide → N2-Formyl-N1-(5-phospho-D-ribosyl)glycinamide + proton + 5,6,7,8-Tetrahydrofolate  (cytosol)
   Genes: 1158509.3.1552_3.peg

8. Phosphoribosylformylglycinamidine Synthase (PRFGS), EC 6.3.5.3
   ATP + N2-Formyl-N1-(5-phospho-D-ribosyl)glycinamide + L-glutamine + Water → ADP + 2-(Formamido)-N1-(5-phospho-D-ribosyl)acetamidine + L-glutamate + proton + hydrogenphosphate  (cytosol)
   Genes: 1158509.3.1547_7.peg or 1158509.3.1548_6.peg or 1158509.3.1549_5.peg

9. phosphoribosylaminoimidazole synthase (PRAIS), EC 6.3.3.1
   ATP + 2-(Formamido)-N1-(5-phospho-D-ribosyl)acetamidine → ADP + 5-amino-1-(5-phospho-D-ribosyl)imidazole + 2 proton + hydrogenphosphate  (cytosol)
   Genes: 1158509.3.1551_8.peg

10. Phosphoribosylaminoimidazole carboxylase (AIRC4), EC 4.1.1.21
   5-amino-1-(5-phospho-D-ribosyl)imidazole + ATP + Bicarbonate → 5-amino-1-(5-phospho-D-ribosyl)imidazole-4-carboxylate + ADP + proton + hydrogenphosphate  (cytosol)
   Genes: 1158509.3.1544_22.peg or 1158509.3.1545_15.peg

11. phosphoribosylaminoimidazolesuccinocarboxamide synthase (PRASCSi), EC 6.3.2.6
   5-amino-1-(5-phospho-D-ribosyl)imidazole-4-carboxylate + L-aspartate + ATP → (S)-2-[5-Amino-1-(5-phospho-D-ribosyl)imidazole-4-carboxamido]succinate + ADP + proton + hydrogenphosphate  (cytosol)
   Genes: 1158509.3.1546_10.peg